One subsystem of simpleRev_recon3 (sysbiolux/ISB705MetabolicNetworkModeling), a genome-scale metabolic model of Homo sapiens: 242 reactions and 37 genes (part 2 of 2).

- Cholesterol + Phosphatidylcholine -> Cholesterol Ester + 2-Stearoylglycerophosphocholine in the extracellular space. Lecithin-Cholesterol Acyltransferase, Formation of 2-Stearoylglycerophosphocholine (EC 2.3.1.43), encoded by LCAT. PMID 22566575.
- Cholesterol + Phosphatidylcholine -> 1-Acyl-Sn-Glycero-3-Phosphocholine + 1-Gamma-Linolenoyl-Cholesterol, Cholesterol-Ester (18:3, Delta 6, 9, 12) in the extracellular space. Lecithin-Cholesterol Acyltransferase, Formation of Cholesterol-Ester (18:3) (EC 2.3.1.43), encoded by LCAT. PMID 22566575.
- Cholesterol + Phosphatidylcholine -> 1-Acyl-Sn-Glycero-3-Phosphocholine + 1-Vaccenoyl-Cholesterol, Cholesterol-Ester (18:1, Delta 11) in the extracellular space. Lecithin-Cholesterol Acyltransferase, Formation of Cholesterol-Ester (18:1) (EC 2.3.1.43), encoded by LCAT. PMID 22566575.
- Cholesterol + Phosphatidylcholine -> 1-Acyl-Sn-Glycero-3-Phosphocholine + Cholesteryl Arachidonate, Cholesterol-Ester (20:4, Delta 5,8,11,14) in the extracellular space. Lecithin-Cholesterol Acyltransferase, Formation of Cholesterol-Ester (20:4) (EC 2.3.1.43), encoded by LCAT. PMID 22566575.
- Cholesterol + Phosphatidylcholine -> Cholesterol Ester + 1-Pentadecanoylglycerophosphocholine, Sn1-Lpc (15:0) in the extracellular space. Lecithin-Cholesterol Acyltransferase, Formation of 1-Pentadecanoylglycerophosphocholine (EC 2.3.1.43), encoded by LCAT. PMID 22566575.
- Cholesterol + Phosphatidylcholine -> Cholesterol Ester + 1-Arachidonoyl-Glycero-3-Phosphocholine in the extracellular space. Lecithin-Cholesterol Acyltransferase, Formation of 1-Arachidonoylglycerophosphocholine (EC 2.3.1.43), encoded by LCAT. PMID 22566575.
- Cholesterol + Phosphatidylcholine -> Cholesterol Ester + 1-Octadeca-Trienoylglycerophosphocholine, Sn1-Lpc (18:3, Delta 9, 12, 15) in the extracellular space. Lecithin-Cholesterol Acyltransferase, Formation of 1-Octadeca-Trienoylglycerophosphocholine (EC 2.3.1.43), encoded by LCAT. PMID 22566575.
- Cholesterol + Phosphatidylcholine -> Cholesterol Ester + 1-Octadeca-Trienoylglycerophosphocholine, Sn1-Lpc (18:3, Delta 6, 9, 12) in the extracellular space. Lecithin-Cholesterol Acyltransferase, Formation of 1-Octadeca-Trienoylglycerophosphocholine (Delta 6, 9, 12) (EC 2.3.1.43), encoded by LCAT. PMID 22566575.
- Cholesterol + Phosphatidylcholine -> Cholesterol Ester + 1-Nonadecanoylglycerophosphocholine, Sn1-Lpc (19:0) in the extracellular space. Lecithin-Cholesterol Acyltransferase, Formation of 1-NoNADecanoylglycerophosphocholine (EC 2.3.1.43), encoded by LCAT. PMID 22566575.
- Cholesterol + Phosphatidylcholine -> Cholesterol Ester + 1-Eicosenoylglycerophosphocholine (Delta 11) ,Sn1-Lpc (20:1) in the extracellular space. Lecithin-Cholesterol Acyltransferase, Formation of 1-Eicosenoylglycerophosphocholine (Delta 11) (EC 2.3.1.43), encoded by LCAT. PMID 22566575.
- Cholesterol + Phosphatidylcholine -> Cholesterol Ester + 1-Eicosatetraenoylglycerophosphocholine (Delta 8, 11, 14, 17), Sn1-Lpc (20:4) in the extracellular space. Lecithin-Cholesterol Acyltransferase, Formation of 1-Eicosatetraenoylglycerophosphocholine (Delta 8, 11, 14, 17) (EC 2.3.1.43), encoded by LCAT. PMID 22566575.
- Cholesterol + Phosphatidylcholine -> Cholesterol Ester + 1-Eicosapentenoylglycerophosphocholine (Delta 5, 8, 11, 14, 17), Sn1-Lpc (20:5) in the extracellular space. Lecithin-Cholesterol Acyltransferase, Formation of 1-Eicosapentenoylglycerophosphocholine (Delta 5, 8, 11, 14, 17) (EC 2.3.1.43), encoded by LCAT. PMID 22566575.
- Cholesterol + Phosphatidylcholine -> Cholesterol Ester + 1-Docosatetraenoylglycerophosphocholine (Delta 7, 10, 13, 16), Sn1-Lpc (22:4) in the extracellular space. Lecithin-Cholesterol Acyltransferase, Formation of 1-Docosatetraenoylglycerophosphocholine (Delta 7, 10, 13, 16) (EC 2.3.1.43), encoded by LCAT. PMID 22566575.
- Cholesterol + Phosphatidylcholine -> Cholesterol Ester + 1-Docosapentenoylglycerophosphocholine (Delta 7, 10, 13, 16, 19), Sn1-Lpc (22:5)-W3 in the extracellular space. Lecithin-Cholesterol Acyltransferase, Formation of 1-Docosapentenoylglycerophosphocholine (Delta 7, 10, 13, 16, 19) (EC 2.3.1.43), encoded by LCAT. PMID 22566575.
- Cholesterol + Phosphatidylcholine -> Cholesterol Ester + 1-Docosapentenoylglycerophosphocholine (Delta 4, 7, 10, 13, 16), Sn1-Lpc (22:5)-W6 in the extracellular space. Lecithin-Cholesterol Acyltransferase, Formation of 1-Docosapentenoylglycerophosphocholine (Delta 4, 7, 10, 13, 16) (EC 2.3.1.43), encoded by LCAT. PMID 22566575.
- Cholesterol + Phosphatidylcholine -> Cholesterol Ester + 1-Docosahexenoylglycerophosphocholine (Delta 4, 7, 10, 13, 16, 19), Sn1-Lpc (22:6) in the extracellular space. Lecithin-Cholesterol Acyltransferase, Formation of 1-Docosahexenoylglycerophosphocholine (Delta 4, 7, 10, 13, 16, 19) (EC 2.3.1.43), encoded by LCAT. PMID 22566575.
- Cholesterol + Phosphatidylethanolamine -> Cholesterol Ester + 1-Arachidonoyl-Sn-Glycero-3-Phosphoethanolamine in the extracellular space. Lecithin-Cholesterol Acyltransferase, Formation of 1-Arachidonoylglycerophosphoethanolamine (EC 2.3.1.43), encoded by LCAT. PMID 22566575.
- Cholesterol + Phosphatidylethanolamine -> Cholesterol Ester + 1-Eicosatrienoylglycerophosphoethanolamine (Delta 11, 14, 17), Lpe (20:3) in the extracellular space. Lecithin-Cholesterol Acyltransferase, Formation of 1-Eicosatrienoylglycerophosphoethanolamine (Delta 11, 14, 17) (EC 2.3.1.43), encoded by LCAT. PMID 22566575.
- Cholesterol + Phosphatidylethanolamine -> Cholesterol Ester + 1-Docosahexenoylglyceroethanolamine (Delta 4, 7, 10, 13, 16, 19), Lpe (22:6) in the extracellular space. Lecithin-Cholesterol Acyltransferase, Formation of 1-Docosahexenoylglyceroethanolamine (Delta 4, 7, 10, 13, 16, 19) (EC 2.3.1.43), encoded by LCAT. PMID 22566575.
- Cholesterol + Phosphatidylethanolamine -> Cholesterol Ester + 1-Docosatetraenoyglycerophosphoethanolamine (22:4, Delta 7, 10, 13, 16) in the extracellular space. Lecithin-Cholesterol Acyltransferase, Formation of 1-Docosatetraenoyglycerophosphoethanolamine (22:4, Delta 7, 10, 13, 16) (EC 2.3.1.43), encoded by LCAT. PMID 22566575.
- Cholesterol + Phosphatidylethanolamine -> Cholesterol Ester + 1-Dihomo-Linolenoylglycerophosphoethanolamine (20:3, Delta 8, 11, 14) in the extracellular space. Lecithin-Cholesterol Acyltransferase, Formation of 1-Dihomo-Linolenoylglycerophosphoethanolamine (20:3, Delta 8, 11, 14) (EC 2.3.1.43), encoded by LCAT. PMID 22566575.
- Cholesterol + Phosphatidylethanolamine -> Cholesterol Ester + 1-Didecanoylglycerophosphoethanolamine (C12:0 Pe) in the extracellular space. Lecithin-Cholesterol Acyltransferase, Formation of 1-Didecanoylglycerophosphoethanolamine (C12:0 Pe) (EC 2.3.1.43), encoded by LCAT. PMID 22566575.
- Cholesterol + Phosphatidylethanolamine -> Cholesterol Ester + 1-Myristoylglycerophosphoethanolamine (C14:0 Pe) in the extracellular space. Lecithin-Cholesterol Acyltransferase, Formation of 1-Myristoylglycerophosphoethanolamine (C14:0 Pe) (EC 2.3.1.43), encoded by LCAT. PMID 22566575.
- Cholesterol + Phosphatidylethanolamine -> Cholesterol Ester + 1-Hexadecenoylglycerophosphoethanolamine (C16:1 Pe, Delta 9) in the extracellular space. Lecithin-Cholesterol Acyltransferase, Formation of 1-Hexadecenoylglycerophosphoethanolamine (C16:1 Pe, Delta 9) (EC 2.3.1.43), encoded by LCAT. PMID 22566575.
- Cholesterol + Phosphatidylethanolamine -> Cholesterol Ester + 1-Tridecanoylglycerophosphoethanolamine (C13:0 Pe) in the extracellular space. Lecithin-Cholesterol Acyltransferase, Formation of 1-Tridecanoylglycerophosphoethanolamine (C13:0 Pe) (EC 2.3.1.43), encoded by LCAT. PMID 22566575.
- Cholesterol + Phosphatidylethanolamine -> Cholesterol Ester + 1-Pentadecanoylglycerophosphoethanolamine (C15:0 Pe) in the extracellular space. Lecithin-Cholesterol Acyltransferase, Formation of 1-Pentadecanoylglycerophosphoethanolamine (C15:0 Pe) (EC 2.3.1.43), encoded by LCAT. PMID 22566575.
- Cholesterol + Phosphatidylethanolamine -> Cholesterol Ester + 1-Heptadecanoylglycerophosphoethanolamine (C17:0 Pe) in the extracellular space. Lecithin-Cholesterol Acyltransferase, Formation of 1-Heptadecanoylglycerophosphoethanolamine (C17:0 Pe) (EC 2.3.1.43), encoded by LCAT. PMID 22566575.
- Cholesterol + Phosphatidylcholine -> Cholesterol Ester + 1-Dihomo-Linolenoylglycerophosphocholine (20:3, Delta 8, 11, 14), Lysopc A C20:3 in the extracellular space. Lecithin-Cholesterol Acyltransferase, Formation of 1-Dihomo-Linolenoylglycerophosphocholine (20:3, Delta 8, 11, 14) (EC 2.3.1.43), encoded by LCAT. PMID 22566575.
- Cholesterol + 1-Phosphatidyl-1D-Myo-Inositol -> Cholesterol Ester + 1-Arachidonoylglycerophosphoinositol in the extracellular space. Lecithin-Cholesterol Acyltransferase, Formation of 1-Arachidonoylglycerophosphoinositol (EC 2.3.1.43), encoded by LCAT. PMID 22566575.
- Cholesterol + Phosphatidylcholine -> Cholesterol Ester + 1-Lignocericylglycerophosphocholine (24:0), Lysopc A C24 in the extracellular space. Lecithin-Cholesterol Acyltransferase, Formation of 1-1-Lignocericylglycerophosphocholine (24:0) (EC 2.3.1.43), encoded by LCAT. PMID 22566575.
- Cholesterol + Phosphatidylcholine -> Cholesterol Ester + Lysopc A C26:1 (Delta 5) in the extracellular space. Lecithin-Cholesterol Acyltransferase, Formation of Lysopc A C26:1 (Delta 5) (EC 2.3.1.43), encoded by LCAT. PMID 22566575.
- Cholesterol + Phosphatidylcholine -> Cholesterol Ester + Lysopc A C28:1 (Delta 5) in the extracellular space. Lecithin-Cholesterol Acyltransferase, Formation of Lysopc A C28:1 (Delta 5) (EC 2.3.1.43), encoded by LCAT. PMID 22566575.
- Cholesterol + Phosphatidylcholine -> Cholesterol Ester + Lysopc A C28:0 in the extracellular space. Lecithin-Cholesterol Acyltransferase, Formation of Lysopc A C28:0 (EC 2.3.1.43), encoded by LCAT. PMID 22566575.
- Cholesterol + Phosphatidylcholine -> Cholesterol Ester + 1-Docosahexaenoylglycerophosphocholine in the extracellular space. Lecithin-Cholesterol Acyltransferase, Formation of 1-Docosahexaenoylglycerophosphocholine (EC 2.3.1.43), encoded by LCAT. PMID 22566575.
- Cholesterol + Phosphatidylcholine -> Cholesterol Ester + 1-Eicosadienoylglycerophosphocholine (Delta 11,14) in the extracellular space. Lecithin-Cholesterol Acyltransferase, Formation of 1-Eicosadienoylglycerophosphocholine (Delta 11, 14) (EC 2.3.1.43), encoded by LCAT. PMID 22566575.
- Cholesterol + Phosphatidylcholine -> Cholesterol Ester + 1-Eicosatrienoylglycerophosphocholine (Delta 11, 14, 17) in the extracellular space. Lecithin-Cholesterol Acyltransferase, Formation of 1-Eicosatrienoylglycerophosphocholine (Delta 11, 14, 17) (EC 2.3.1.43), encoded by LCAT. PMID 22566575.
- Cholesterol + Phosphatidylcholine -> Cholesterol Ester + 1-Heptadecanoylglycerophosphocholine in the extracellular space. Lecithin-Cholesterol Acyltransferase, Formation of 1-Heptadecanoylglycerophosphocholine (EC 2.3.1.43), encoded by LCAT. PMID 22566575.
- Cholesterol + Phosphatidylcholine -> Cholesterol Ester + 1-Linoleoylglycerophosphocholine (Delta 9,12) in the extracellular space. Lecithin-Cholesterol Acyltransferase, Formation of 1-Linoleoylglycerophosphocholine (Delta 9, 12) (EC 2.3.1.43), encoded by LCAT. PMID 22566575.
- Cholesterol + Phosphatidylethanolamine -> Cholesterol Ester + 1-Linoleoylglycerophosphoethanolamine (Delta 9,12) in the extracellular space. Lecithin-Cholesterol Acyltransferase, Formation of 1-Linoleoylglycerophosphoethanolamine (Delta 9, 12) (EC 2.3.1.43), encoded by LCAT. PMID 22566575.
- H2O + 1-Gamma-Linolenoyl-Cholesterol, Cholesterol-Ester (18:3, Delta 6, 9, 12) -> H+ + Cholesterol + Gamma-Linolenate in the lysosome. Hydrolysis of 1-Gamma-Linolenoyl-Cholesterol, Cholesterol-Ester (18:3, Delta 6, 9, 12) (EC 3.1.1.13), encoded by LIPA or CEL. PMID 377822. Hepatic cholesterol esterifying and cholesterol ester hydrolysing enzymes were characterized long ago in the rat [40]. This enzyme has maximal hydrolysing activity at pH 4.5-5.0, with some tailing to neutral pH. The hydrolase requires no co-factors, is stimulated by low concentrations of the surfactant Triton X-100, and is inhibited by sulfhydryl-blocking agents [21]. Stokke subsequently established that this acid cholesterol ester hydrolase (CEH) is of lysosomal origin in the calf, and presumably also in man [22].
- H2O + 1-Linoleoyl-Cholesterol, Cholesterol-Ester (18:2, Delta 9, 12) -> H+ + Cholesterol + Linoleate in the lysosome. Hydrolysis of 1-Linoleoyl-Cholesterol, Cholesterol-Ester (18:2, Delta 9, 12) (EC 3.1.1.13), encoded by LIPA or CEL. PMID 377822. Hepatic cholesterol esterifying and cholesterol ester hydrolysing enzymes were characterized long ago in the rat [40]. This enzyme has maximal hydrolysing activity at pH 4.5-5.0, with some tailing to neutral pH. The hydrolase requires No co-factors, is stimulated by low concentrations of the surfactant Triton X-100, and is inhibited by sulfhydryl-blocking agents [21]. Stokke subsequently established that this acid cholesterol ester hydrolase (CEH) is of lysosomal origin in the calf, and presumably also in man [22].
- H2O + 1-Timnodnoyl-Cholesterol, Cholesterol-Ester (20:5, Delta 5,8,11,14,17) -> H+ + Cholesterol + Timnodonic Acid C20:5, N-3 in the lysosome. Hydrolysis of 1-Timnodnoyl-Cholesterol, Cholesterol-Ester (20:5, Delta 5, 8, 11, 14, 17) (EC 3.1.1.13), encoded by LIPA or CEL. PMID 377822. Hepatic cholesterol esterifying and cholesterol ester hydrolysing enzymes were characterized long ago in the rat [40]. This enzyme has maximal hydrolysing activity at pH 4.5-5.0, with some tailing to neutral pH. The hydrolase requires No co-factors, is stimulated by low concentrations of the surfactant Triton X-100, and is inhibited by sulfhydryl-blocking agents [21]. Stokke subsequently established that this acid cholesterol ester hydrolase (CEH) is of lysosomal origin in the calf, and presumably also in man [22].
- H2O + Cholesteryl Docosahexanoate, Cholesterol-Ester (22:6, Delta 4,7,10,13,16,19) -> H+ + Cholesterol + Cervonic Acid, C22:6 N-3 in the lysosome. Hydrolysis of Cholesteryl Docosahexanoate, Cholesterol-Ester (22:6, Delta 4, 7, 10, 13, 16, 19) (EC 3.1.1.13), encoded by LIPA or CEL. PMID 377822. Hepatic cholesterol esterifying and cholesterol ester hydrolysing enzymes were characterized long ago in the rat [40]. This enzyme has maximal hydrolysing activity at pH 4.5-5.0, with some tailing to neutral pH. The hydrolase requires no co-factors, is stimulated by low concentrations of the surfactant Triton X-100, and is inhibited by sulfhydryl-blocking agents [21]. Stokke subsequently established that this acid cholesterol ester hydrolase (CEH) is of lysosomal origin in the calf, and presumably also in man [22].
- Isopentenyl Diphosphate + Dimethylallyl Diphosphate -> Diphosphate + Geranyl Diphosphate in the cytosol. Dimethylallyltranstransferase (EC 2.5.1.1), encoded by GGPS1. PMID 17477828, 17477829.
- Isopentenyl Diphosphate + Geranyl Diphosphate -> Diphosphate + Farnesyl Diphosphate in the cytosol. Geranyltranstransferase (EC 2.5.1.10), encoded by GGPS1. PMID 17477828, 17477829.
- 2 Farnesyl Diphosphate -> Diphosphate + Presqualene Diphosphate in the cytosol. Farnesyl-Diphosphate:Farnesyl-Diphosphate Farnesyltransferase (EC 2.5.1.21), encoded by FDFT1. PMID 10896663, 11108725, 1527001, 17180682, 7864626, 8509416.
- H+ + NADPH + Presqualene Diphosphate -> NADP+ + Diphosphate + Squalene in the cytosol. Presqualene-Diphosphate Diphosphate-Lyase (Reducing, Squalene-Forming) (EC 2.5.1.21), encoded by FDFT1. PMID 10896663, 10449533, 1527001, 7864626, 8509416.
- Oxygen + H+ + NADPH + Squalene -> H2O + NADP+ + Squalene 2,3-Epoxide in the cytosol. Squalene, NADPH:Oxygen Oxidoreductase (2, 3-Epoxidizing) (EC 1.14.13.132), encoded by SQLE. PMID 10666321, 10484604, 11108725, 7946524, 8993542.
- Squalene 2,3-Epoxide -> Lanosterol in the cytosol. (S)-2, 3-Epoxysqualene Mutase (Cyclizing, Lanosterol-Forming) (EC 5.4.99.7), encoded by LSS. PMID 8593458, 5918048, 10484604, 11108725, 7639730, 7946524, 8993542.
- 3 Oxygen + 2 H+ + 3 NADPH + Lanosterol -> 4 H2O + 3 NADP+ + Formate + 4,4-Dimethyl-5Alpha-Cholesta-8,14,24-Trien-3Beta-Ol in the cytosol. Cytochrome P450 Lanosterol 14-Alpha-Demethylase (NADP) (EC 1.14.14.1), encoded by CYP4F8. PMID 10405341.
- H+ + NADPH + 4,4-Dimethyl-5Alpha-Cholesta-8,14,24-Trien-3Beta-Ol -> NADP+ + 14-Demethyllanosterol in the cytosol. 4, 4-Dimethyl-5A-Cholesta-8, 24-Dien-3B-Ol:NADP+ D14-Oxidoreductase (EC 1.3.1.70), encoded by LBR or TM7SF2. PMID 16784888, 11969204, 7946524.
- Oxygen + H+ + NADPH + 14-Demethyllanosterol -> H2O + NADP+ + 4'-Hydroxymethyl-4'-Methyl-5'-Cholesta-8,24-Dien-3'-Ol in the cytosol. Methylsterol Monooxygenase (EC 1.14.13.72), encoded by MSMO1 or FAXDC2.
- Oxygen + H+ + NADPH + 4'-Hydroxymethyl-4'-Methyl-5'-Cholesta-8,24-Dien-3'-Ol -> 2 H2O + NADP+ + 4'-Formyl-4'-Methyl-5'-Cholesta-8,24-Dien-3'-Ol in the cytosol. Methylsterol Monooxygenase (EC 1.14.13.72), encoded by MSMO1 or FAXDC2.
- Oxygen + H+ + NADPH + 4'-Formyl-4'-Methyl-5'-Cholesta-8,24-Dien-3'-Ol -> H2O + NADP+ + 4Alpha-Methylzymosterol-4-Carboxylate in the cytosol. Methylsterol Monooxygenase (EC 1.14.13.72), encoded by MSMO1 or FAXDC2.
- NADP+ + 4Alpha-Methylzymosterol-4-Carboxylate -> H+ + NADPH + CO2 + 3-Keto-4-Methylzymosterol in the cytosol. 3Beta-Hydroxysteroid-4Alpha-Carboxylate 3-Dehydrogenase (Decarboxylating) (EC 1.1.1.170), encoded by NSDHL or MAGEA2B. PMID 10369263, 11969204, 12837764, 14506130, 7946524.
- 3 H+ + NADP+ + 3-Keto-4-Methylzymosterol -> NADPH + 4Alpha-Methylzymosterol in the cytosol. 3Beta-Hydroxysteroid 3-Dehydrogenase (EC 1.1.1.270), encoded by HSD17B7. PMID 11969204, 10544267, 12732193, 12829805.
- Oxygen + H+ + NADPH + 4Alpha-Methylzymosterol -> H2O + NADP+ + 4'-Hydroxymethyl-5'-Cholesta-8,24-Dien-3'-Ol in the cytosol. Methylsterol Monooxygenase (EC 1.14.13.72), encoded by MSMO1 or FAXDC2.
- Oxygen + H+ + NADPH + 4'-Hydroxymethyl-5'-Cholesta-8,24-Dien-3'-Ol -> 2 H2O + NADP+ + 4'-Formyl-5'-Cholesta-8,24-Dien-3'-Ol in the cytosol. Methylsterol Monooxygenase (EC 1.14.13.72), encoded by MSMO1 or FAXDC2.
- Oxygen + H+ + NADPH + 4'-Formyl-5'-Cholesta-8,24-Dien-3'-Ol -> H2O + NADP+ + 4'-Carboxy-5'-Cholesta-8,24-Dien-3'-Ol in the cytosol. Methylsterol Monooxygenase (EC 1.14.13.72), encoded by MSMO1 or FAXDC2.
- NADP+ + 4'-Carboxy-5'-Cholesta-8,24-Dien-3'-Ol -> H+ + NADPH + CO2 + 5Alpha-Cholesta-8,24-Dien-3-One in the cytosol. 3Beta-Hydroxysteroid-4Alpha-Carboxylate 3-Dehydrogenase (Decarboxylating) (EC 1.1.1.170), encoded by NSDHL. PMID 14506130.
- H+ + NADPH + 5Alpha-Cholesta-8,24-Dien-3-One -> NADP+ + Zymosterol in the cytosol. 3Beta-Hydroxysteroid 3-Dehydrogenase (EC 1.1.1.270), encoded by HSD17B7. PMID 11969204.
- Zymosterol -> 5Alpha-Cholesta-7,24-Dien-3Beta-Ol in the cytosol. Cholestenol Delta-Isomerase (EC 5.3.3.5), encoded by EBP. PMID 10391218, 10391219, 12133002, 2422166, 7946524.
- Oxygen + H+ + NADPH + 5Alpha-Cholesta-7,24-Dien-3Beta-Ol -> 2 H2O + NADP+ + Cholesta-5,7,24-Trien-3Beta-Ol in the cytosol. HMR 1516 (EC 1.14.21.6), encoded by SC5D. PMID 12189593, 12812989, 11969204.
- H+ + NADPH + Cholesta-5,7,24-Trien-3Beta-Ol -> NADP+ + Desmosterol in the cytosol. 7-Dehydrocholesterol Reductase (EC 1.3.1.21), no gene assigned. PMID 11111101.
- H+ + NADPH + Desmosterol -> NADP+ + Cholesterol in the cytosol. Cholesterol:NADP+ Delta24-Oxidoreductase (EC 1.3.1.72), encoded by DHCR24. PMID 11519011, 15670717, 7946524, 9465114.
- R Group 2 Coenzyme A + Cholesterol -> CoA + Cholesterol Ester in the cytosol. Sterol O-Acyltransferase (Acyl-Coenzyme A: Cholesterol Acyltransferase) 1, encoded by SOAT1. PMID 15850387, 8407899. SOAT11 and SOAT12 are templates, customized rxns can be formed particular ester moieties. NJ
- R Total Coenzyme A + Cholesterol -> CoA + Cholesterol Ester in the cytosol. Esterification of Cholesterol to Cholesterol Ester, encoded by SOAT2 or SOAT1. re-formation of cholesterol ester within enterocytes, then exit in chylomicrons into the lymph.
- NAD+ + 4Alpha-Methylzymosterol-4-Carboxylate -> H+ + NADH + CO2 + 3-Keto-4-Methylzymosterol in the cytosol. 3Beta-Hydroxysteroid-4Alpha-Carboxylate 3-Dehydrogenase (Decarboxylating) (EC 1.1.1.170), encoded by NSDHL. PMID 14506130, 10369263, 11969204, 12837764, 7946524.
- H+ + NADPH + Lanosterol -> NADP+ + 24,25-Dihydrolanosterol in the cytosol. RE2407C, no gene assigned.
- Oxygen + H+ + NADPH + 24,25-Dihydrolanosterol -> H2O + NADP+ + 4,4-Dimethyl-14Alpha-Hydroxymethyl-5Alpha-Cholest-8-En-3Beta-Ol in the cytosol. Sterol 14Alpha-Demethylase (EC 1.14.13.70), encoded by CYP51A1.
- Oxygen + H+ + NADPH + 4,4-Dimethyl-14Alpha-Hydroxymethyl-5Alpha-Cholest-8-En-3Beta-Ol -> 2 H2O + NADP+ + 4,4-Dimethyl-14Alpha-Formyl-5Alpha-Cholest-8-En-3Beta-Ol in the cytosol. Sterol 14Alpha-Demethylase (EC 1.14.13.70), encoded by CYP51A1.
- Oxygen + NADPH + 4,4-Dimethyl-14Alpha-Formyl-5Alpha-Cholest-8-En-3Beta-Ol -> H2O + NADP+ + Formate + 4,4-Dimethyl-5Alpha-Cholesta-8,14-Dien-3Beta-Ol in the cytosol. Sterol 14Alpha-Demethylase (EC 1.14.13.70), encoded by CYP51A1.
- H+ + NADPH + 4,4-Dimethyl-5Alpha-Cholesta-8,14-Dien-3Beta-Ol -> NADP+ + 4,4-Dimethylcholesta-8(9)-En-3Beta-Ol in the cytosol. Delta14-Sterol Reductase (EC 1.3.1.70), encoded by LBR or TM7SF2. PMID 11111101.
- NADP+ + 4,4-Dimethylcholesta-8(9)-En-3Beta-Ol -> H+ + NADPH + 4,4-Dimethylcholesta-8(9),14-Dien-3Beta-Ol in the cytosol. Delta14-Sterol Reductase (EC 1.3.1.70), encoded by TM7SF2. PMID 11111101.
- 2 H2O + 3 4,4-Dimethylcholesta-8(9),14-Dien-3Beta-Ol + 4 One Carbon Unit -> CO2 + 3 24,25-Dihydrolanosterol in the cytosol. RE3180C, no gene assigned. PMID 11111101.
- Oxygen + H+ + NADPH + 4,4-Dimethylcholesta-8(9)-En-3Beta-Ol -> H2O + NADP+ + 4'-Hydroxymethyl-4'-Methyl-5'-Cholesta-8-En-3'-Ol in the cytosol. Methylsterol Monooxygenase (EC 1.14.13.72), encoded by MSMO1 or FAXDC2.
- Oxygen + H+ + NADPH + 4'-Hydroxymethyl-4'-Methyl-5'-Cholesta-8-En-3'-Ol -> 2 H2O + NADP+ + 4'-Formyl-4'-Methyl-5'-Cholesta-8-En-3'-Ol in the cytosol. Methylsterol Monooxygenase (EC 1.14.13.72), encoded by MSMO1 or FAXDC2.
- Oxygen + H+ + NADPH + 4'-Formyl-4'-Methyl-5'-Cholesta-8-En-3'-Ol -> H2O + NADP+ + 4'-Carboxy-4'-Methyl-5'-Cholesta-8-En-3'-Ol in the cytosol. Methylsterol Monooxygenase (EC 1.14.13.72), encoded by MSMO1 or FAXDC2.
- NADP+ + 4'-Carboxy-4'-Methyl-5'-Cholesta-8-En-3'-Ol -> H+ + NADPH + CO2 + 4'-Methyl-5'-Cholesta-8-En-3-One in the cytosol. 3Beta-Hydroxysteroid-4Alpha-Carboxylate 3-Dehydrogenase (Decarboxylating) (EC 1.1.1.170), encoded by NSDHL.
- H+ + NADPH + 4'-Methyl-5'-Cholesta-8-En-3-One -> NADP+ + 4'-Methyl-Cholesta-8-Enol in the cytosol. 3Beta-Hydroxysteroid 3-Dehydrogenase (EC 1.1.1.270), encoded by HSD17B7.
- Oxygen + H+ + NADPH + 4'-Methyl-Cholesta-8-Enol -> H2O + NADP+ + 4Alpha-Hydroxymethyl-5Alpha-Cholesta-8-En-3Beta-Ol in the cytosol. Methylsterol Monooxygenase (EC 1.14.13.72), encoded by MSMO1 or FAXDC2.
- Oxygen + H+ + NADPH + 4Alpha-Hydroxymethyl-5Alpha-Cholesta-8-En-3Beta-Ol -> 2 H2O + NADP+ + 4Alpha-Formyl-5Alpha-Cholesta-8-En-3Beta-Ol in the cytosol. Methylsterol Monooxygenase (EC 1.14.13.72), encoded by MSMO1 or FAXDC2.
- Oxygen + H+ + NADPH + 4Alpha-Formyl-5Alpha-Cholesta-8-En-3Beta-Ol -> H2O + NADP+ + 4'-Carboxy-5'-Cholesta-8-En-3'-Ol in the cytosol. Methylsterol Monooxygenase (EC 1.14.13.72), encoded by MSMO1 or FAXDC2.
- NADP+ + 4'-Carboxy-5'-Cholesta-8-En-3'-Ol -> H+ + NADPH + CO2 + 5Alpha-Cholest-8-En-3-One in the cytosol. 3Beta-Hydroxysteroid-4Alpha-Carboxylate 3-Dehydrogenase (Decarboxylating) (EC 1.1.1.170), encoded by NSDHL.
- H+ + NADPH + 5Alpha-Cholest-8-En-3-One -> NADP+ + Cholesta-8(9)-En-3Beta-Ol in the cytosol. 3Beta-Hydroxysteroid 3-Dehydrogenase (EC 1.1.1.270), encoded by HSD17B7.
- Cholesta-8(9)-En-3Beta-Ol -> 5Alpha-Cholest-7-En-3Beta-Ol in the cytosol. Cholestenol Delta-Isomerase (EC 5.3.3.5), encoded by EBP. PMID 11111101.
- Oxygen + H+ + NADH + 5Alpha-Cholest-7-En-3Beta-Ol -> 2 H2O + NAD+ + Cholesta-5,7-Dien-3Beta-Ol in the cytosol. HMR 1557 (EC 1.14.21.6), encoded by SC5D. PMID 11731337, 7946524.
- H+ + NADPH + Cholesta-5,7-Dien-3Beta-Ol -> NADP+ + Cholesterol in the cytosol. Cholesterol:NADP+ Delta7-Oxidoreductase (EC 1.3.1.21), encoded by DHCR7. PMID 15670717, 7946524, 9465114.
- Oxygen + H+ + NADPH + 5Alpha-Cholest-7-En-3Beta-Ol -> 2 H2O + NADP+ + Cholesta-5,7-Dien-3Beta-Ol in the cytosol. HMR_1558 (EC 1.14.21.6), encoded by SC5D. PMID 11731337, 7946524.
- CO2 + 3 Lanosterol -> 2 H2O + 3 4,4-Dimethyl-5Alpha-Cholesta-8,14,24-Trien-3Beta-Ol + 4 One Carbon Unit in the cytosol. RE3181C, no gene assigned. PMID 11111101.
- Oxygen + H+ + NADPH + Lanosterol -> H2O + NADP+ + 4,4-Dimethyl-14Alpha-Hydroxymethyl-5Alpha-Cholesta-8,24-Dien-3Beta-Ol in the cytosol. Sterol 14Alpha-Demethylase (EC 1.14.13.70), encoded by CYP51A1.
- Oxygen + H+ + NADPH + 4,4-Dimethyl-14Alpha-Hydroxymethyl-5Alpha-Cholesta-8,24-Dien-3Beta-Ol -> 2 H2O + NADP+ + 4,4-Dimethyl-14Alpha-Formyl-5Alpha-Cholesta-8,24-Dien-3Beta-Ol in the cytosol. Sterol 14Alpha-Demethylase (EC 1.14.13.70), encoded by CYP51A1.
- Oxygen + NADPH + 4,4-Dimethyl-14Alpha-Formyl-5Alpha-Cholesta-8,24-Dien-3Beta-Ol -> H2O + NADP+ + Formate + 4,4-Dimethyl-5Alpha-Cholesta-8,14,24-Trien-3Beta-Ol in the cytosol. Sterol 14Alpha-Demethylase (EC 1.14.13.70), encoded by CYP51A1. PMID 11111101.
- H+ + (R)-Mevalonate -> H2O + Mevalonate-Lactone in the cytosol. Formation of Mevalonate-Lactone, no gene assigned. PMID 11522061. Mevalonolactone is a substance obtained by the dehydration of mevalonic acid and is rapidly converted back into mevalonic acid in water. Mevaolonic acid exists in equilibrium with mevalolactone, which is formed by internal condensation of mevalonic acid's terminal alcohol and carboxylic acid functional groups. Mevalonic acid is a key intermediate in the biosynthesis of terpenes and steroids. Mevalonolactone is known ot inhibit HMG-CoA reductase activity (HMDB06024).
- 2 Acetyl Coenzyme A -> CoA + Acetoacetyl Coenzyme A in the peroxisome. Acetyl Coenzyme A C-Acetyltransferase (EC 2.3.1.9), encoded by KRT17. PMID 11108725. NCD NJ - added peroxisomal version
- Acetyl Coenzyme A + Acetoacetyl Coenzyme A + H2O -> H+ + CoA + Hydroxymethylglutaryl Coenzyme A in the peroxisome. (S)-3-Hydroxy-3-Methylglutaryl Coenzyme A Acetoacetyl Coenzyme A-Lyase (Coa-Acetylating) Synthesis And Degradation of Ketone Bodies Valine, Leucine And Isoleucine Degradation (EC 2.3.3.10), encoded by HMGCS1. PMID 11087424, 11108725, 1358203, 7893153.
- Hydroxymethylglutaryl Coenzyme A -> Acetyl Coenzyme A + Acetoacetate in the peroxisome. Hydroxymethylglutaryl Coenzyme A Lyase (EC 4.1.3.4), encoded by HMGCL. PMID 11111079. TV NJ added peroxisomal version - see Olivier Biochimica et Biophysica Act 1529 (2000) 89-102
- 2 H+ + Hydroxymethylglutaryl Coenzyme A + 2 NADPH -> CoA + 2 NADP+ + (R)-Mevalonate in the peroxisome. (R)-Mevalonate:NADP+ Oxidoreductase (Coa Acylating) (EC 1.1.1.34), encoded by HMGCR. PMID 10698924, 11108725, 12454262, 3745272, 3883347.
- ATP + (R)-Mevalonate -> H+ + ADP + (R)-5-Phosphonatomevalonate in the peroxisome. Mevalonate Kinase (ATP) (EC 2.7.1.36), encoded by MVK. PMID 11111079. peroxisomal version NJ
- ATP + (R)-5-Phosphonatomevalonate -> ADP + (R)-5-Diphosphomevalonate in the peroxisome. Phosphomevalonate Kinase (EC 2.7.4.2), encoded by PMVK. PMID 11111079. peroxisomal version - NJ
- ATP + (R)-5-Diphosphomevalonate -> ADP + CO2 + Isopentenyl Diphosphate + Orthophosphate in the peroxisome. Diphosphomevalonate Decarboxylase (EC 4.1.1.33), encoded by MVD. PMID 8188698. peroxisomal version - NJ
- Dimethylallyl Diphosphate + Isopentenyl Diphosphate -> Diphosphate + Geranyl Diphosphate in the peroxisome. Dimethylallyltranstransferase (EC 2.5.1.1), encoded by FDPS. PMID 8188698. peroxisomal version - NJ
- Isopentenyl Diphosphate + Geranyl Diphosphate -> Diphosphate + Farnesyl Diphosphate in the peroxisome. Geranyltranstransferase (EC 2.5.1.10), encoded by FDPS. PMID 8188698. peroxisomal version - NJ
- Isopentenyl Diphosphate -> Dimethylallyl Diphosphate in the peroxisome. Isopentenyl-Diphosphate D-Isomerase (EC 5.3.3.2), encoded by IDI1 or IDI2. PMID 11111079. peroxisomal version - NJ
- H2O + Acetyl Coenzyme A + Acetoacetyl Coenzyme A -> H+ + CoA + Hydroxymethylglutaryl Coenzyme A in the mitochondrion. Hydroxymethylglutaryl Coenzyme A Synthase (Ir) (EC 4.1.3.5), encoded by HMGCS2. PMID 7893153. NCD New assignment: EC-2.3.3.10 EC-4.1.3.5 (created 1961, deleted 2002).  Enzyme Commission mitochondrial enzyme NJ Made irreversible to match KEGG data for S. aureus
- Hydroxymethylglutaryl Coenzyme A -> Acetyl Coenzyme A + Acetoacetate in the mitochondrion. Hydroxymethylglutaryl Coenzyme A Lyase (EC 4.1.3.4), encoded by HMGCL or HMGCLL1. PMID 11129331.
- CoA + Acetoacetate + ATP -> Acetoacetyl Coenzyme A + AMP + Diphosphate in the mitochondrion. Acetoacetate:Coa Ligase (AMP-Forming) (EC 6.2.1.16), encoded by AACS. PMID 4073493.

Subsystem: Cholesterol metabolism